Tropane, piperidine and pyridine alkaloid biosynthesis in Synechococcus sp. (strain JA-2-3B'a(2-13))
Subsystem of Path2Models BMID000000140424, a genome-scale metabolic model of Synechococcus sp. (strain JA-2-3B'a(2-13)). It holds 4 reactions and 3 genes.
The model assigns no subsystems; reactions are grouped by the KEGG pathway of their KEGG reaction, so a group may be only a fragment of its pathway. Arrows are two-way because the pipeline did not curate directions.

1. L-Phenylalanine:2-oxoglutarate aminotransferase (MNXR32168_i), EC 2.6.1.1, 2.6.1.24, 2.6.1.42, 2.6.1.5, 2.6.1.57, 2.6.1.58, 2.6.1.60, 2.6.1.7, 2.6.1.9
   2-oxoglutarate + L-phenylalanine <=> keto-phenylpyruvate + L-glutamate  (intracellular)
   Genes: CYB_0260 or CYB_1878

2. L-phenylalanine:pyruvate aminotransferase (MNXR8072_i), EC 2.6.1.58
   pyruvate + L-phenylalanine <=> keto-phenylpyruvate + L-alanine zwitterion  (intracellular)
   Genes: CYB_0260 or CYB_1878

3. primary-amine oxidase (MNXR3833_i), EC 1.4.3.21, 1.4.3.6
   H(+) + NH4(+) + 1-methylpyrrolinium + hydrogen peroxide <=> H(+) + N-methylputrescinium(2+) + dioxygen  (intracellular)
   Genes: CYB_2794

4. primary-amine oxidase (MNXR16856_i), EC 1.4.3.21
   H(+) + H2O + dioxygen + cadaverine <=> H(+) + NH4(+) + hydrogen peroxide + 5-aminopentanal  (intracellular)
   Genes: CYB_2794

Genes: CYB_0260, CYB_1878, CYB_2794